Cardiolipin Biosynthesis CL(13:0/14:0/a-15:0/i-20:0) (SMP0666379)

Organism: Rattus norvegicus
Category: Metabolite Pathway / Metabolic
Propagated by homology from SMP0225691

Description:
Cardiolipin (CL) is an important component of the inner mitochondrial membrane where it constitutes about 20% of the total lipid composition. It is essential for the optimal function of numerous enzymes that are involved in mitochondrial energy metabolism (Wikipedia). Cardiolipin biosynthesis occurs mainly in the mitochondria, but there also exists an alternative synthesis route for CDP-diacylglycerol that takes place in the endoplasmic reticulum. This second route may supplement this pathway. All membrane-localized enzymes are coloured dark green in the image. First, dihydroxyacetone phosphate (or glycerone phosphate) from glycolysis is used by the cytosolic enzyme glycerol-3-phosphate dehydrogenase [NAD(+)] to synthesize sn-glycerol 3-phosphate. Second, the mitochondrial outer membrane enzyme glycerol-3-phosphate acyltransferase esterifies an acyl-group to the sn-1 position of sn-glycerol 3-phosphate to form 1-acyl-sn-glycerol 3-phosphate (lysophosphatidic acid or LPA). Third, the enzyme 1-acyl-sn-glycerol-3-phosphate acyltransferase converts LPA into phosphatidic acid (PA or 1,2-diacyl-sn-glycerol 3-phosphate) by esterifying an acyl-group to the sn-2 position of the glycerol backbone. PA is then transferred to the inner mitochondrial membrane to continue cardiolipin synthesis. Fourth, magnesium-dependent phosphatidate cytidylyltransferase catalyzes the conversion of PA into CDP-diacylglycerol. Fifth, CDP-diacylglycerol--glycerol-3-phosphate 3-phosphatidyltransferase synthesizes phosphatidylglycerophosphate (PGP). Sixth, phosphatidylglycerophosphatase and protein-tyrosine phosphatase dephosphorylates PGP to form phosphatidylglycerol (PG). Last, cardiolipin synthase catalyzes the synthesis of cardiolipin by transferring a phosphatidyl group from a second CDP-diacylglycerol to PG. It requires a divalent metal cation cofactor.

References:
PMID 15057822, PMID 22673903, PMID 15489334, PMID 15632090